Transport of unknown mechanism in an organism or community that the file does not name
Subsystem of model1 (rafaefarrukh/BSc_Thesis), a genome-scale metabolic model of an organism or community that the file does not name. It holds 3 reactions.
The model file names no subsystems; reactions are grouped by the subsystem or pathway that their identifiers have in BiGG, VMH, KEGG or MetaCyc, so a group may be only a fragment of its pathway.

1. Acetamide transport, extracellular
   Acetamide [extracellular space] → Acetamide [cytosol]

2. Release of biotin across the basolatral membrane
   Biotin [cytosol] ⇌ Biotin [extracellular space]

3. DH23t
   2,3-Dihydroxybenzoate [cytosol] + H+ [cytosol] → 2,3-dihydroxybenzoate [extracellular space]